One subsystem of EMBL GEMs Novosphingobium aromaticivorans DSM 12444, a genome-scale metabolic model of Novosphingobium aromaticivorans DSM 12444: 10 reactions and 12 genes.
The model file names no subsystems; reactions are grouped by the subsystem or pathway that their identifiers have in BiGG, VMH, KEGG or MetaCyc, so a group may be only a fragment of its pathway.

1. D-serine dehydrogenase
   NADP+ + D-Serine <-> 2-Aminomalonate semialdehyde + H+ + NADPH  (cytosol)
   Genes: WP_011445461.1 or WP_011446440.1

2. L-serine dehydrogenase, EC 1.1.1.276
   NADP+ + L-Serine <-> 2-Aminomalonate semialdehyde + H+ + NADPH  (cytosol)
   Genes: WP_011445461.1 or WP_011446440.1

3. Glycerate kinase, EC 2.7.1.31
   ATP + (R)-Glycerate -> D-Glycerate 2-phosphate + ADP + H+  (cytosol)
   Genes: WP_011907016.1

4. Phosphoglycerate dehydrogenase, EC 1.1.1.95
   3-Phospho-D-glycerate + NAD+ -> 3-Phosphohydroxypyruvate + H+ + NADH  (cytosol)
   Genes: WP_041550394.1

5. Phosphoserine transaminase, EC 2.6.1.52
   3-Phosphohydroxypyruvate + L-Glutamate -> 2-Oxoglutarate + O-Phospho-L-serine  (cytosol)
   Genes: WP_011446321.1

6. Phosphoserine phosphatase (L-serine), EC 3.1.3.3
   H2O + O-Phospho-L-serine -> Phosphate + L-Serine  (cytosol)
   Genes: WP_011445902.1

7. Glycine hydroxymethyltransferase, reversible, EC 2.1.2.1
   L-Serine + 5,6,7,8-Tetrahydrofolate <-> Glycine + H2O + 5,10-Methylenetetrahydrofolate  (cytosol)
   Genes: WP_011445883.1

8. Glycine C-acetyltransferase, EC 2.3.1.37
   Acetyl-CoA + Glycine <-> L-2-Amino-3-oxobutanoate + CoA  (cytosol)
   Genes: WP_011444379.1 or WP_011446750.1

9. L-serine deaminase, EC 4.3.1.19
   L-Serine -> Ammonium + Pyruvate  (cytosol)
   Genes: WP_011444759.1

10. L-threonine dehydrogenase, EC 1.1.1.103
   NAD+ + L-Threonine -> L-2-Amino-3-oxobutanoate + H+ + NADH  (cytosol)
   Genes: WP_011444174.1 or WP_011445133.1

Genes: WP_011445461.1, WP_011446440.1, WP_011445883.1, WP_011444379.1, WP_011446750.1, WP_011907016.1, WP_041550394.1, WP_011446321.1, WP_011445902.1, WP_011444759.1, WP_011444174.1, WP_011445133.1

Subsystem: Glycine and Serine Metabolism